One subsystem of Recon2.2_FBC_gene_names_fixed (PhysiCelldFBA/dfba_sbml_models), a genome-scale metabolic model of an organism or community that the file does not name: 238 reactions and 72 genes.
The model file names no subsystems; reactions are grouped by the subsystem or pathway that their identifiers have in BiGG, VMH, KEGG or MetaCyc, so a group may be only a fragment of its pathway.

reaction | equation | compartment | EC | gene rule | PMID
Leukotriene C4 carboxypeptidase | H2O + leukotriene C4(2-) ⇌ glycine + leukotriene F4 | cytoplasm | - | - | -
Leukotriene D4 dipeptidase | H2O + leukotriene D4 ⇌ glycine + leukotriene E4(1-) | cytoplasm | 3.4.14.6 | - | -
Gamma-glutamyltransferase | L-glutamate(1-) + leukotriene E4(1-) ⇌ H2O + leukotriene F4 | cytoplasm | 2.3.2.- | - | -
RE2360 | acetyl-CoA(4-) + leukotriene E4(1-) ⇌ N-acetyl-leukotriene E4 + coenzyme A(4-) + H+ | cytoplasm | - | - | -
RE3335 | 6,7-dihydro-5-oxo-leukotriene B4 + ATP(4-) + coenzyme A(4-) ⇌ 5-oxo-12(R)-hydroxy-eicosa-8E,10E,14Z-trienoyl-CoA + AMP(2-) + diphosphate(3-) | cytoplasm | - | HGNC_16496 | -
RE3345 | 6,7-dihydro-5-oxo-12-epi-leukotriene B + ATP(4-) + coenzyme A(4-) ⇌ 5-oxo-12(S)-hydroxy-eicosa-8E,10E,14Z-trienoyl-CoA + AMP(2-) + diphosphate(3-) | cytoplasm | - | HGNC_16496 | -
RE3446 | 10,11-dihydro-leukotriene B4 + ATP(4-) + coenzyme A(4-) ⇌ 10,11-dihydro-LTB4-CoA + AMP(2-) + diphosphate(3-) | cytoplasm | - | HGNC_16496 | -
RE3562 | ATP(4-) + coenzyme A(4-) + 20-hydroxy-20-oxoleukotriene B4(2-) ⇌ 20-CoA-20-oxo-leukotriene B4 + AMP(2-) + diphosphate(3-) | cytoplasm | - | HGNC_16496 | -
RE3339 | 3-oxo-10(R)-hydroxy-octadeca-6E,8E,12Z-trienoyl-CoA + H2O ⇌ 3-oxo-10(R)-hydroxy-octadeca-6E,8E,12Z-trienoate + coenzyme A(4-) + H+ | cytoplasm | - | HGNC_33128 or HGNC_33159 or HGNC_932 | -
RE3343 | 3-oxo-10(S)-hydroxy-octadeca-6E,8E,12Z-trienoyl-CoA + H2O ⇌ 3-oxo-10(S)-hydroxy-octadeca-6E,8E,12Z-trienoate + coenzyme A(4-) + H+ | cytoplasm | - | HGNC_33128 or HGNC_33159 or HGNC_932 | -
RE3444 | 3(S),10(R)-OH-octadeca-6-trans-4,12-cis-trienoyl-CoA + H2O ⇌ 3(S),10(R)-OH-octadeca-6-trans-4,12-cis-trienoate + coenzyme A(4-) + H+ | cytoplasm | - | HGNC_33128 or HGNC_33159 or HGNC_932 | -
RE3560 | 18-CoA-18-oxo-dinorleukotriene B4 + H2O ⇌ omega-carboxy-trinor-leukotriene B4 + coenzyme A(4-) + H+ | cytoplasm | - | HGNC_33128 or HGNC_33159 or HGNC_932 | -
Leukotriene C4 synthase | glutathionate(1-) + leukotriene A4(1-) → leukotriene C4(2-) | endoplasmic reticulum | 4.4.1.20 | HGNC_6719 or HGNC_7063 or HGNC_7064 | -
Gamma-glutamyltransferase 5 | H2O + leukotriene C4(2-) ⇌ L-glutamate(1-) + leukotriene D4 | endoplasmic reticulum | 3.4.19.14 | HGNC_4260 | -
RE1978 | anandamide + H2O ⇌ arachidonate + ethanolaminium(1+) | cytoplasm | - | - | -
Arachidonate 12-lipoxygenase | arachidonate + dioxygen → 12(S)-HPETE(1-) | cytoplasm | - | HGNC_429 | -
Arachidonate 12-lipoxygenase R | arachidonate + dioxygen → 12(R)-HPETE | cytoplasm | 1.13.11.- | HGNC_430 | -
Arachidonate 15-lipoxygenase | arachidonate + dioxygen → 15(S)-HPETE(1-) | cytoplasm | 1.13.11.33 | HGNC_433 or HGNC_434 | -
Arachidonate 5-lipoxygenase | arachidonate + dioxygen → 5(S)-HPETE(1-) | cytoplasm | 1.13.11.34 | HGNC_435 | -
Arachidonate 5-lipoxygenase | 5(S)-HPETE(1-) → H2O + leukotriene A4(1-) | cytoplasm | 1.13.11.34 | HGNC_435 | -
Leukotriene A-4 hydrolase | H2O + leukotriene A4(1-) → leukotriene B4(1-) | cytoplasm | 3.3.2.6 | HGNC_6710 | -
RE3010 | leukotriene B4(1-) + NAD(1-) ⇌ 12-dehydro-leukotriene B4 + H+ + NADH(2-) | cytoplasm | - | HGNC_1548 or HGNC_1549 | -
RE1818 | 12-dehydro-leukotriene B4 + glutathionate(1-) ⇌ 12-oxo-c-LTB3 | cytoplasm | - | - | -
RE1819 | 12-oxo-c-LTB3 + H+ + NADPH(4-) ⇌ 10,11-dihydro-12R-hydroxy-leukotriene C4 + NADP(3-) | cytoplasm | - | HGNC_1548 or HGNC_1549 | -
RE2799 | NADP(3-) + prostaglandin F2alpha(1-) ⇌ H+ + NADPH(4-) + prostaglandin H2(1-) | cytoplasm | - | - | -
Carbonyl reductase [NADPH] 1 | H+ + NADPH(4-) + 15-dehydro-prostaglandin E1(1-) → NADP(3-) + prostaglandin E1(1-) | cytoplasm | 1.1.1.197 | HGNC_1548 | -
RE3307 | 6-trans-leukotriene B4 + NADP(3-) ⇌ 5-oxo-6-trans-leukotriene B4 + H+ + NADPH(4-) | cytoplasm | - | HGNC_1548 or HGNC_1549 | -
Carbonyl reductase [NADPH] 1 | H+ + NADPH(4-) + prostaglandin E2(1-) → NADP(3-) + prostaglandin F2alpha(1-) | cytoplasm | 1.1.1.189 | HGNC_1548 | -
RE3308 | 5-oxo-6E-12-epi-leukotriene B4 + H+ + NADPH(4-) ⇌ 6,7-dihydro-5-oxo-12-epi-leukotriene B + NADP(3-) | cytoplasm | - | - | -
RE3310 | 6,7-dihydro-leukotriene B4 + NADP(3-) ⇌ 6,7-dihydro-5-oxo-leukotriene B4 + H+ + NADPH(4-) | cytoplasm | - | - | -
Prostaglandin G/H synthase | arachidonate + H+ + NADPH(4-) + 2 dioxygen → H2O + NADP(3-) + prostaglandin H2(1-) | cytoplasm | - | HGNC_9604 or HGNC_9605 | -
RE3432 | 10,11-dihydro-12-oxo-LTB4 + H+ + NADPH(4-) ⇌ 10,11-dihydro-leukotriene B4 + NADP(3-) | cytoplasm | - | HGNC_1548 or HGNC_1549 | -
RE3431 | 10,11-dihydro-leukotriene B4 ⇌ 10,11-dihydro-12-epi-leukotriene B4 | cytoplasm | - | - | -
RE3434 | 10,11-dihydro-12-epi-leukotriene B4 + H+ + NADPH(4-) + dioxygen → 20-OH-10,11-dihydro-leukotriene B4 + H2O + NADP(3-) | cytoplasm | - | - | -
RE3436 | 20-OH-10,11-dihydro-leukotriene B4 + H+ + NADPH(4-) + dioxygen → 10,11-dihydro-20-dihydroxy-LTB4 + H2O + NADP(3-) | cytoplasm | - | - | -
RE3435 | 10,11-dihydro-20-dihydroxy-LTB4 + H+ + NADPH(4-) + dioxygen → 10,11-dihydro-20-trihydroxy-leukotriene B4 + H2O + NADP(3-) | cytoplasm | - | - | -
RE3437 | 10,11-dihydro-20-trihydroxy-leukotriene B4 ⇌ 20-COOH-10,11-dihydro-LTB4 + H2O + H+ | cytoplasm | - | - | -
RE3597 | H+ + 20-hydroxy-20-oxoleukotriene B4(2-) + NADPH(4-) ⇌ 20-COOH-10,11-dihydro-LTB4 + NADP(3-) | cytoplasm | - | HGNC_1548 or HGNC_1549 | -
RE3502 | 5-HEPE + NADP(3-) ⇌ 5-oxo-EPE + H+ + NADPH(4-) | cytoplasm | - | HGNC_1548 or HGNC_1549 | -
RE3014 | H+ + 20-hydroxy-leukotriene B4(1-) + NADPH(4-) + dioxygen → 20-dihydroxyleukotriene B4 + H2O + NADP(3-) | cytoplasm | - | - | -
RE3015 | 20-dihydroxyleukotriene B4 + H+ + NADPH(4-) + dioxygen → 20-trihydroxy-leukotriene-B4 + H2O + NADP(3-) | cytoplasm | - | - | -
RE3536 | S-(9-deoxy-delta9,12-PGD2)-glutathione + H+ + NADPH(4-) ⇌ S-(11-OH-9-deoxy-delta9,12-PGD2)-glutathione + NADP(3-) | cytoplasm | - | - | -
RE3537 | S-(9-deoxy-delta12-PGD2)-glutathione + H+ + NADPH(4-) ⇌ S-(11-hydroxy-9-deoxy-delta12-PGD2)-glutathione + NADP(3-) | cytoplasm | - | - | -
RE3596 | 12-oxo-20-carboxy-leukotriene B4 + H+ + NADPH(4-) ⇌ 12-oxo-10,11-dihydro-20-COOH-LTB4 + NADP(3-) | cytoplasm | - | HGNC_1548 or HGNC_1549 | -
RE3018 | 12-dehydro-leukotriene B4 + H+ + NADPH(4-) + dioxygen → 12-oxo-20-hydroxy-leukotriene B4 + H2O + NADP(3-) | cytoplasm | - | - | -
RE3019 | 12-oxo-20-hydroxy-leukotriene B4 + H+ + NADPH(4-) + dioxygen → 12-oxo-20-dihydroxy-leukotriene B4 + H2O + NADP(3-) | cytoplasm | - | - | -
RE3020 | 12-oxo-20-dihydroxy-leukotriene B4 + H+ + NADPH(4-) + dioxygen → 12-oxo-20-trihydroxy-leukotriene B4 + H2O + NADP(3-) | cytoplasm | - | - | -
RE3022 | 12-oxo-20-trihydroxy-leukotriene B4 ⇌ 12-oxo-20-carboxy-leukotriene B4 + H2O + H+ | cytoplasm | - | - | -
RE3021 | 12-oxo-20-dihydroxy-leukotriene B4 ⇌ 12,20-dioxo-leukotriene B4 + H2O | cytoplasm | - | - | -
RE3506 | Leukotriene B5 + H+ + 2 NADPH(4-) + dioxygen → H2O + 20-hydroxy-leukotriene B4(1-) + 2 NADP(3-) | cytoplasm | - | - | -
Prostaglandin-H2 D-isomerase [Precursor] | prostaglandin H2(1-) ⇌ prostaglandin D2(1-) | cytoplasm | 5.3.99.2 | HGNC_17890 or HGNC_9592 | -
RE3422 | prostaglandin D2(1-) ⇌ 15-deoxy-PGD2 + H2O | cytoplasm | - | - | -
RE1077 | prostaglandin H2(1-) ⇌ malonaldehyde + 12S-HHTrE + H+ | cytoplasm | - | - | -
RE3568 | prostaglandin E1(1-) ⇌ prostaglandin A1(1-) + H2O | cytoplasm | - | - | -
RE3556 | prostaglandin A1(1-) ⇌ prostaglandin C1(1-) | cytoplasm | 5.3.3.9 | - | -
RE3565 | prostaglandin C1(1-) ⇌ prostaglandin B1 | cytoplasm | - | - | -
RE3557 | prostaglandin A1(1-) + glutathionate(1-) ⇌ S-(PGA1)-glutathione | cytoplasm | - | - | -
RE3587 | prostaglandin H1 ⇌ prostaglandin E1(1-) | cytoplasm | - | - | -
RE3430 | 12-dehydro-leukotriene B4 + H+ + NADH(2-) ⇌ 10,11-dihydro-12-oxo-LTB4 + NAD(1-) | cytoplasm | - | HGNC_1548 | -
RE3012 | 20-oxoleukotriene B4 + H2O + NAD(1-) ⇌ 2 H+ + 20-hydroxy-20-oxoleukotriene B4(2-) + NADH(2-) | cytoplasm | - | HGNC_405 or HGNC_412 | -
RE3338 | 3(S),12(R)-dihydroxy-5-oxo-eicosa-8E,10E,14Z-trienoyl-CoA + NAD(1-) ⇌ 3,5-dioxo-12(R)-hydroxy-eicosa-8E,10E,14Z-trienoyl-CoA + H+ + NADH(2-) | cytoplasm | - | HGNC_4800 | -
RE3340 | 3(S),12(S)-dihydroxy-5-oxo-eicosa-8E,10E,14Z-trienoyl-CoA + NAD(1-) ⇌ 3,5-dioxo-12(S)-hydroxy-eicosa-8E,10E,14Z-trienoyl-CoA + H+ + NADH(2-) | cytoplasm | - | HGNC_4800 | -
RE3448 | 3(S),5(S),12(R)-trihydroxy-eicosa-8-trans-6,14-cis-trienoyl-CoA + NAD(1-) ⇌ 3-oxo-5(S),12(R)-dihydroxy-eicosa-8-trans-6,14-cis-trienoyl-CoA + H+ + NADH(2-) | cytoplasm | - | HGNC_4800 | -
RE3564 | 20-CoA-20-oxo-18R-hydroxyleucotriene B4 + NAD(1-) ⇌ 18,20-dioxo-20-CoA-leukotriene B4 + H+ + NADH(2-) | cytoplasm | - | HGNC_4800 | -
RE2051 | 1-lyso-2-arachidonoyl-phosphatidate + H2O ⇌ 2-arachidonoylglycerol + phosphate | cytoplasm | - | HGNC_9228 or HGNC_9229 | -
RE2050 | 2-arachidonoylglycerol + dioxygen → 12-hydroperoxyeicosatetraenoate glyceryl ester | cytoplasm | - | - | -
RE2051 | 1-lyso-2-arachidonoyl-phosphatidate + H2O ⇌ 2-arachidonoylglycerol + phosphate | Golgi apparatus | - | HGNC_9229 | -
RE2051 | 1-lyso-2-arachidonoyl-phosphatidate + H2O ⇌ 2-arachidonoylglycerol + phosphate | endoplasmic reticulum | - | HGNC_9229 | -
RE2050 | 2-arachidonoylglycerol + dioxygen → 12-hydroperoxyeicosatetraenoate glyceryl ester | endoplasmic reticulum | - | HGNC_9604 or HGNC_9605 | -
RE2067 | prostaglandin D2-1-glyceryl ester + H2O ⇌ glycerol + H+ + prostaglandin E2(1-) | cytoplasm | - | - | -
RE2068 | Prostaglandin PGE2 3-glyceryl ester + H2O ⇌ glycerol + H+ + prostaglandin E2(1-) | cytoplasm | - | - | -
RE2069 | prostaglandin E2(1-) ⇌ prostaglandin B2 + H2O | cytoplasm | - | - | -
RE3567 | prostaglandin C2 ⇌ prostaglandin B2 | cytoplasm | - | - | -
RE2078 | H+ + prostaglandin E2(1-) ⇌ prostaglandin A2 + H2O | mitochondrion | - | - | -
RE3554 | prostaglandin A2 + glutathionate(1-) ⇌ S-(PGA2)-glutathione + H+ | mitochondrion | - | HGNC_16906 or HGNC_4643 or HGNC_7061 | -
RE2080 | prostaglandin J2 ⇌ 15-deoxy-prostaglandin J2 + H2O | cytoplasm | - | - | -
RE3423 | delta12-Prostaglandin J2 ⇌ 15-deoxy-prostaglandin J2 + H2O | cytoplasm | - | - | -
RE2360 | acetyl-CoA(4-) + leukotriene E4(1-) ⇌ N-acetyl-leukotriene E4 + coenzyme A(4-) + H+ | nucleus | - | HGNC_18704 | -
RE3010 | leukotriene B4(1-) + NAD(1-) ⇌ 12-dehydro-leukotriene B4 + H+ + NADH(2-) | endoplasmic reticulum | - | - | -
RE1818 | 12-dehydro-leukotriene B4 + glutathionate(1-) ⇌ 12-oxo-c-LTB3 | endoplasmic reticulum | - | HGNC_7061 or HGNC_7063 or HGNC_7064 | -
RE3018 | 12-dehydro-leukotriene B4 + H+ + NADPH(4-) + dioxygen → 12-oxo-20-hydroxy-leukotriene B4 + H2O + NADP(3-) | endoplasmic reticulum | - | (HGNC_2615 and HGNC_9208) or (HGNC_2646 and HGNC_9208) or (HGNC_26820 and HGNC_9208) | -
RE3019 | 12-oxo-20-hydroxy-leukotriene B4 + H+ + NADPH(4-) + dioxygen → 12-oxo-20-dihydroxy-leukotriene B4 + H2O + NADP(3-) | endoplasmic reticulum | - | (HGNC_2615 and HGNC_9208) or (HGNC_2646 and HGNC_9208) or (HGNC_26820 and HGNC_9208) | -
RE3020 | 12-oxo-20-dihydroxy-leukotriene B4 + H+ + NADPH(4-) + dioxygen → 12-oxo-20-trihydroxy-leukotriene B4 + H2O + NADP(3-) | endoplasmic reticulum | - | (HGNC_2615 and HGNC_9208) or (HGNC_2646 and HGNC_9208) or (HGNC_26820 and HGNC_9208) | -
RE3308 | 5-oxo-6E-12-epi-leukotriene B4 + H+ + NADPH(4-) ⇌ 6,7-dihydro-5-oxo-12-epi-leukotriene B + NADP(3-) | endoplasmic reticulum | - | - | -
RE3335 | 6,7-dihydro-5-oxo-12-epi-leukotriene B + ATP(4-) + coenzyme A(4-) ⇌ 5-oxo-12(R)-hydroxy-eicosa-8E,10E,14Z-trienoyl-CoA + AMP(2-) + diphosphate(3-) | endoplasmic reticulum | - | HGNC_10996 or HGNC_16496 or HGNC_16526 or HGNC_3569 or HGNC_3570 or HGNC_3571 | -
RE3345 | 6,7-dihydro-5-oxo-12-epi-leukotriene B + ATP(4-) + coenzyme A(4-) ⇌ 5-oxo-12(S)-hydroxy-eicosa-8E,10E,14Z-trienoyl-CoA + AMP(2-) + diphosphate(3-) | endoplasmic reticulum | - | HGNC_10996 or HGNC_16496 or HGNC_16526 or HGNC_3569 or HGNC_3570 or HGNC_3571 | -
RE3446 | 10,11-dihydro-12-epi-leukotriene B4 + ATP(4-) + coenzyme A(4-) ⇌ 10,11-dihydro-LTB4-CoA + AMP(2-) + diphosphate(3-) | endoplasmic reticulum | - | HGNC_10996 or HGNC_16496 or HGNC_16526 or HGNC_3569 or HGNC_3570 or HGNC_3571 | -
RE3562 | ATP(4-) + coenzyme A(4-) + 20-hydroxy-20-oxoleukotriene B4(2-) ⇌ 20-CoA-20-oxo-leukotriene B4 + AMP(2-) + diphosphate(3-) | endoplasmic reticulum | - | HGNC_10996 or HGNC_16496 or HGNC_16526 or HGNC_3569 or HGNC_3570 or HGNC_3571 | -
RE3310 | 6,7-dihydro-leukotriene B4 + NADP(3-) ⇌ 6,7-dihydro-5-oxo-leukotriene B4 + H+ + NADPH(4-) | endoplasmic reticulum | - | - | -
cytochrome P450 4B1 | arachidonate + H+ + NADPH(4-) + dioxygen → 12 hydroxy arachidonic acid + H2O + NADP(3-) | endoplasmic reticulum | - | (HGNC_2644 and HGNC_9208) or (HGNC_18857 and HGNC_9208) | -
cytochrome p450 4F12/4F2 | arachidonate + H+ + NADPH(4-) + dioxygen → H2O + NADP(3-) + 20-HETE(1-) | endoplasmic reticulum | - | (HGNC_2615 and HGNC_9208) or (HGNC_2642 and HGNC_9208) or (HGNC_2646 and HGNC_9208) | -
cytochrome p450 4F12/4F2 | H+ + leukotriene B4(1-) + NADPH(4-) + dioxygen → H2O + 20-hydroxy-leukotriene B4(1-) + NADP(3-) | endoplasmic reticulum | - | (HGNC_2645 and HGNC_9208) or (HGNC_18857 and HGNC_9208) or (HGNC_2646 and HGNC_9208) | -
cytochrome p450 leukotriene B4 | 20-hydroxy-leukotriene B4(1-) + NADPH(4-) + 1.5 dioxygen → 2 H2O + 20-hydroxy-20-oxoleukotriene B4(2-) + NADP(3-) | endoplasmic reticulum | - | - | -
RE3012 | 20-oxoleukotriene B4 + H2O + NAD(1-) ⇌ 2 H+ + 20-hydroxy-20-oxoleukotriene B4(2-) + NADH(2-) | endoplasmic reticulum | - | HGNC_403 or HGNC_405 | -
RE3016 | H2O + H+ + 20-hydroxy-20-oxoleukotriene B4(2-) ⇌ 20-trihydroxy-leukotriene-B4 | endoplasmic reticulum | - | - | -
RE3011 | 20-hydroxy-leukotriene B4(1-) + NAD(1-) ⇌ 20-oxoleukotriene B4 + H+ + NADH(2-) | endoplasmic reticulum | - | - | -
RE3017 | 20-oxoleukotriene B4 + H2O ⇌ 20-dihydroxyleukotriene B4 | endoplasmic reticulum | - | - | -
RE3015 | 20-dihydroxyleukotriene B4 + H+ + NADPH(4-) + dioxygen → 20-trihydroxy-leukotriene-B4 + H2O + NADP(3-) | endoplasmic reticulum | - | (HGNC_2615 and HGNC_9208) or (HGNC_2646 and HGNC_9208) or (HGNC_26820 and HGNC_9208) | -
RE3014 | H+ + 20-hydroxy-leukotriene B4(1-) + NADPH(4-) + dioxygen → 20-dihydroxyleukotriene B4 + H2O + NADP(3-) | endoplasmic reticulum | - | (HGNC_2615 and HGNC_9208) or (HGNC_2646 and HGNC_9208) or (HGNC_26820 and HGNC_9208) | -
cytochrome p450 4F8 | arachidonate + H+ + NADPH(4-) + dioxygen → 18 hydroxy arachidonic acid + H2O + NADP(3-) | endoplasmic reticulum | - | HGNC_2648 | -
Prostaglandin G/H synthase | arachidonate + H+ + NADPH(4-) + 2 dioxygen → H2O + NADP(3-) + prostaglandin H2(1-) | endoplasmic reticulum | - | HGNC_9604 or HGNC_9605 | -
Prostaglandin-H2 D-isomerase [Precursor] | prostaglandin H2(1-) ⇌ prostaglandin D2(1-) | endoplasmic reticulum | 5.3.99.2 | HGNC_17890 or HGNC_9592 | -
RE2079 | prostaglandin D2(1-) ⇌ prostaglandin J2 + H2O | endoplasmic reticulum | - | - | -
RE3421 | prostaglandin J2 ⇌ delta12-Prostaglandin J2 | endoplasmic reticulum | - | - | -
RE3524 | prostaglandin D2(1-) ⇌ delta12-Prostaglandin J2 + H2O | endoplasmic reticulum | - | - | -
RE3534 | delta12-Prostaglandin J2 + glutathionate(1-) ⇌ S-(9-deoxy-delta9,12-PGD2)-glutathione | endoplasmic reticulum | - | HGNC_7061 or HGNC_7063 or HGNC_7064 | -
RE3533 | prostaglandin J2 + glutathionate(1-) ⇌ S-(PGJ2)-glutathione | endoplasmic reticulum | - | HGNC_7061 or HGNC_7063 or HGNC_7064 | -
RE3535 | L-ascorbate + prostaglandin D2(1-) ⇌ 9-deoxy-delta12-PGD2 + dehydroascorbide(1-) + H2O | endoplasmic reticulum | - | - | -
RE3532 | 9-deoxy-delta12-PGD2 + glutathionate(1-) ⇌ S-(9-deoxy-delta12-PGD2)-glutathione | endoplasmic reticulum | - | HGNC_7061 or HGNC_7063 or HGNC_7064 | -
Prostaglandin E synthase | prostaglandin H2(1-) ⇌ prostaglandin E2(1-) | endoplasmic reticulum | 5.3.99.3 | HGNC_17822 or HGNC_9599 | -
Prostaglandin I2 synthase | prostaglandin H2(1-) ⇌ prostaglandin I2(1-) | endoplasmic reticulum | 5.3.99.4 | HGNC_9603 | -
RE2958 | H2O + prostaglandin I2(1-) ⇌ 6-oxo-prostaglandin F1alpha | endoplasmic reticulum | - | - | -
Thromboxane-A synthase | prostaglandin H2(1-) → thromboxane A2(1-) | endoplasmic reticulum | 5.3.99.5 | HGNC_11609 | -
RE3477 | H2O [endoplasmic reticulum] + thromboxane A2(1-) [endoplasmic reticulum] ⇌ 11-dehydro-thromboxane B2 [cytoplasm] + dihydrogen [cytoplasm] | several | - | - | -
RE3434 | 10,11-dihydro-12-epi-leukotriene B4 + H+ + NADPH(4-) + dioxygen → 20-OH-10,11-dihydro-leukotriene B4 + H2O + NADP(3-) | endoplasmic reticulum | - | HGNC_2645 or HGNC_2646 or HGNC_26820 | -
RE3436 | 20-OH-10,11-dihydro-leukotriene B4 + H+ + NADPH(4-) + dioxygen → 10,11-dihydro-20-dihydroxy-LTB4 + H2O + NADP(3-) | endoplasmic reticulum | - | HGNC_2645 or HGNC_2646 or HGNC_26820 | -
RE3435 | 10,11-dihydro-20-dihydroxy-LTB4 + H+ + NADPH(4-) + dioxygen → 10,11-dihydro-20-trihydroxy-leukotriene B4 + H2O + NADP(3-) | endoplasmic reticulum | - | HGNC_2645 or HGNC_2646 or HGNC_26820 | -
RE3506 | Leukotriene B5 + H+ + 2 NADPH(4-) + dioxygen → H2O + 20-hydroxy-leukotriene B4(1-) + 2 NADP(3-) | endoplasmic reticulum | - | (HGNC_2615 and HGNC_9208) or (HGNC_2646 and HGNC_9208) or (HGNC_26820 and HGNC_9208) | -
RE3421 | prostaglandin J2 ⇌ delta12-Prostaglandin J2 | mitochondrion | - | - | -
RE3534 | delta12-Prostaglandin J2 + glutathionate(1-) ⇌ S-(9-deoxy-delta9,12-PGD2)-glutathione | mitochondrion | - | HGNC_16906 or HGNC_4643 or HGNC_7061 | -
RE3485 | dioxygen + all-cis-5,8,11,14,17-icosapentaenoate → 5-hydroperoxy-EPA | cytoplasm | - | - | -
RE3486 | 5-hydroperoxy-EPA ⇌ leukotriene A5 + H2O | cytoplasm | - | - | -
RE3491 | leukotriene A5 + H2O + H+ ⇌ Leukotriene B5 | cytoplasm | - | - | -
RE3495 | leukotriene A5 + glutathionate(1-) ⇌ leukotriene C5 | cytoplasm | - | - | -
RE3494 | leukotriene C5 + H2O ⇌ leukotriene D5 + L-glutamate(1-) | cytoplasm | - | - | -
RE3493 | 5-hydroperoxy-EPA + L-ascorbate ⇌ 5-HEPE + dehydroascorbide(1-) + H2O | cytoplasm | - | - | -
RE3490 | 15(S)-hydroperoxy-EPE + L-ascorbate ⇌ 15(S)-HEPE + dehydroascorbide(1-) + H2O | cytoplasm | - | - | -
RE3570 | 15-hydroperoxyeicosa-8Z,11Z,13E-trienoate + L-ascorbate ⇌ 15-hydroxy-(8Z,11Z,13E)-eicosatrienoate + dehydroascorbide(1-) + H2O | cytoplasm | - | - | -
RE3485 | dioxygen + all-cis-5,8,11,14,17-icosapentaenoate → 5-hydroperoxy-EPA | nucleus | - | HGNC_435 | -
RE3488 | dioxygen + all-cis-5,8,11,14,17-icosapentaenoate → 15(R)-hydroperoxy-EPE | cytoplasm | - | - | -
RE3488 | dioxygen + all-cis-5,8,11,14,17-icosapentaenoate → 15(R)-hydroperoxy-EPE | nucleus | - | HGNC_9604 or HGNC_9605 | -
RE3488 | dioxygen + all-cis-5,8,11,14,17-icosapentaenoate → 15(R)-hydroperoxy-EPE | endoplasmic reticulum | - | HGNC_9604 or HGNC_9605 | -
RE3488 | dioxygen + all-cis-5,8,11,14,17-icosapentaenoate → 15(R)-hydroperoxy-EPE | peroxisome | - | HGNC_9605 | -
RE3496 | PGH3 + H+ ⇌ prostaglandin E3 | cytoplasm | - | - | -
RE3496 | PGH3 + H+ ⇌ prostaglandin E3 | nucleus | - | HGNC_16049 | -
RE3498 | 15(R)-HEPE + dioxygen → 5(S),6(S)-epoxy-15(R)-HEPE + H2O | nucleus | - | HGNC_435 | -
RE3498 | 15(R)-HEPE + dioxygen → 5(S),6(S)-epoxy-15(R)-HEPE + H2O | endoplasmic reticulum | - | - | -
RE3500 | 5(S),6(S)-epoxy-15(R)-HEPE + H2O ⇌ 15-epi-lipoxin B5 | endoplasmic reticulum | - | HGNC_3401 | -
RE3500 | 5(S),6(S)-epoxy-15(R)-HEPE + H2O ⇌ 15-epi-lipoxin B5 | cytoplasm | - | HGNC_3402 | -
RE3500 | 5(S),6(S)-epoxy-15(R)-HEPE + H2O ⇌ 15-epi-lipoxin B5 | peroxisome | - | HGNC_3402 | -
RE3503 | 18R-HEPE + dioxygen → 5,6-epoxy,18R-HEPE + H2O | cytoplasm | - | - | -
RE3499 | 5,6-epoxy,18R-HEPE + H2O ⇌ 5,12,18R-TriHEPE | cytoplasm | - | - | -
RE3503 | 18R-HEPE + dioxygen → 5,6-epoxy,18R-HEPE + H2O | nucleus | - | HGNC_435 | -
RE3532 | 9-deoxy-delta12-PGD2 + glutathionate(1-) ⇌ S-(9-deoxy-delta12-PGD2)-glutathione | cytoplasm | - | - | -
RE3532 | 9-deoxy-delta12-PGD2 + glutathionate(1-) ⇌ S-(9-deoxy-delta12-PGD2)-glutathione | mitochondrion | - | HGNC_16906 or HGNC_4643 or HGNC_7061 | -
RE3533 | prostaglandin J2 + glutathionate(1-) ⇌ S-(PGJ2)-glutathione | cytoplasm | - | - | -
RE3533 | prostaglandin J2 + glutathionate(1-) ⇌ S-(PGJ2)-glutathione | mitochondrion | - | HGNC_16906 or HGNC_4643 or HGNC_7061 | -
RE3534 | delta12-Prostaglandin J2 + glutathionate(1-) ⇌ S-(9-deoxy-delta9,12-PGD2)-glutathione | cytoplasm | - | - | -
RE3554 | prostaglandin A2 + glutathionate(1-) ⇌ S-(PGA2)-glutathione + H+ | cytoplasm | - | - | -
RE3554 | prostaglandin A2 + glutathionate(1-) ⇌ S-(PGA2)-glutathione + H+ | endoplasmic reticulum | - | HGNC_7061 or HGNC_7063 or HGNC_7064 | -
RE3557 | prostaglandin A1(1-) + glutathionate(1-) ⇌ S-(PGA1)-glutathione | mitochondrion | - | HGNC_16906 or HGNC_4643 or HGNC_7061 | -
RE3557 | prostaglandin A1(1-) + glutathionate(1-) ⇌ S-(PGA1)-glutathione | endoplasmic reticulum | - | HGNC_7061 or HGNC_7063 or HGNC_7064 | -
RE3566 | prostaglandin A2 ⇌ prostaglandin C2 + H+ | cytoplasm | - | - | -
RE3571 | all-cis-icosa-8,11,14-trienoate + 2 dioxygen → prostaglandin G1 | cytoplasm | - | - | -
RE3571 | all-cis-icosa-8,11,14-trienoate + 2 dioxygen → prostaglandin G1 | endoplasmic reticulum | - | HGNC_9604 or HGNC_9605 | -
RE3583 | 16E-18-oxo-18-CoA-dinor-LTE4 + H2O ⇌ 16(S)-hydroxy-18-oxo-18-CoA-LTE4 | peroxisome | - | HGNC_3247 | -
RE3573 | 16,18-oxo-18-CoA-dinor-LTE4 + H+ + NADH(2-) ⇌ 16(S)-hydroxy-18-oxo-18-CoA-LTE4 + NAD(1-) | peroxisome | - | HGNC_3247 or HGNC_5213 | -
RE3010 | leukotriene B4(1-) + NAD(1-) ⇌ 12-dehydro-leukotriene B4 + H+ + NADH(2-) | peroxisome | - | HGNC_16985 | -
RE1818 | 12-dehydro-leukotriene B4 + glutathionate(1-) ⇌ 12-oxo-c-LTB3 | peroxisome | - | HGNC_16906 | -
RE1819 | 12-oxo-c-LTB3 + H+ + NADPH(4-) ⇌ 10,11-dihydro-12R-hydroxy-leukotriene C4 + NADP(3-) | peroxisome | - | HGNC_16985 | -
RE3307 | 6E-12-epi-leukotriene B4 + NADP(3-) ⇌ 5-oxo-6E-12-epi-leukotriene B4 + H+ + NADPH(4-) | peroxisome | - | HGNC_16985 | -
RE3308 | 5-oxo-6E-12-epi-leukotriene B4 + H+ + NADPH(4-) ⇌ 6,7-dihydro-5-oxo-12-epi-leukotriene B + NADP(3-) | peroxisome | - | - | -
RE3335 | 6,7-dihydro-5-oxo-12-epi-leukotriene B + ATP(4-) + coenzyme A(4-) ⇌ 5-oxo-12(R)-hydroxy-eicosa-8E,10E,14Z-trienoyl-CoA + AMP(2-) + diphosphate(3-) | peroxisome | - | HGNC_10996 or HGNC_16496 or HGNC_16526 or HGNC_3569 or HGNC_3570 or HGNC_3571 | -
RE3334 | 5-oxo-12(R)-hydroxy-eicosa-8E,10E,14Z-trienoyl-CoA + dioxygen → 5-oxo-12(R)-hydroxy-eicosa-2E,8E,10E,14Z-tetraenoyl-CoA + hydrogen peroxide | peroxisome | - | HGNC_119 or HGNC_120 or HGNC_121 | -
RE3337 | 5-oxo-12(R)-hydroxy-eicosa-2E,8E,10E,14Z-tetraenoyl-CoA + H2O ⇌ 3(S),12(R)-dihydroxy-5-oxo-eicosa-8E,10E,14Z-trienoyl-CoA | peroxisome | - | HGNC_3247 | -
RE3338 | 3(S),12(R)-dihydroxy-5-oxo-eicosa-8E,10E,14Z-trienoyl-CoA + NAD(1-) ⇌ 3,5-dioxo-12(R)-hydroxy-eicosa-8E,10E,14Z-trienoyl-CoA + H+ + NADH(2-) | peroxisome | - | HGNC_3247 or HGNC_5213 | -
RE3336 | 3,5-dioxo-12(R)-hydroxy-eicosa-8E,10E,14Z-trienoyl-CoA + coenzyme A(4-) ⇌ 3-oxo-10(R)-hydroxy-octadeca-6E,8E,12Z-trienoyl-CoA + acetyl-CoA(4-) | peroxisome | - | HGNC_82 | -
RE3339 | 3-oxo-10(R)-hydroxy-octadeca-6E,8E,12Z-trienoyl-CoA + H2O ⇌ 3-oxo-10(R)-hydroxy-octadeca-6E,8E,12Z-trienoate + coenzyme A(4-) + H+ | peroxisome | - | HGNC_15919 or HGNC_19748 or HGNC_932 | -
RE3342 | 3,5-dioxo-12(S)-hydroxy-eicosa-8E,10E,14Z-trienoyl-CoA + coenzyme A(4-) ⇌ 3-oxo-10(S)-hydroxy-octadeca-6E,8E,12Z-trienoyl-CoA + acetyl-CoA(4-) | peroxisome | - | HGNC_82 | -
RE3343 | 3-oxo-10(S)-hydroxy-octadeca-6E,8E,12Z-trienoyl-CoA + H2O ⇌ 3-oxo-10(S)-hydroxy-octadeca-6E,8E,12Z-trienoate + coenzyme A(4-) + H+ | peroxisome | - | HGNC_15919 or HGNC_19748 or HGNC_932 | -
RE3345 | 6,7-dihydro-5-oxo-12-epi-leukotriene B + ATP(4-) + coenzyme A(4-) ⇌ 5-oxo-12(S)-hydroxy-eicosa-8E,10E,14Z-trienoyl-CoA + AMP(2-) + diphosphate(3-) | peroxisome | - | HGNC_10996 or HGNC_16496 or HGNC_16526 or HGNC_3569 or HGNC_3570 or HGNC_3571 | -
RE3341 | 5-oxo-12(S)-hydroxy-eicosa-8E,10E,14Z-trienoyl-CoA + dioxygen → 5-oxo-12(S)-hydroxy-eicosa-2E,8E,10E,14Z-tetraenoyl-CoA + hydrogen peroxide | peroxisome | - | HGNC_119 or HGNC_120 or HGNC_121 | -
RE3344 | 5-oxo-12(S)-hydroxy-eicosa-2E,8E,10E,14Z-tetraenoyl-CoA + H2O ⇌ 3(S),12(S)-dihydroxy-5-oxo-eicosa-8E,10E,14Z-trienoyl-CoA | peroxisome | - | HGNC_3247 | -
RE3340 | 3(S),12(S)-dihydroxy-5-oxo-eicosa-8E,10E,14Z-trienoyl-CoA + NAD(1-) ⇌ 3,5-dioxo-12(S)-hydroxy-eicosa-8E,10E,14Z-trienoyl-CoA + H+ + NADH(2-) | peroxisome | - | HGNC_3247 or HGNC_5213 | -
RE3430 | 12-dehydro-leukotriene B4 + H+ + NADH(2-) ⇌ 10,11-dihydro-12-oxo-LTB4 + NAD(1-) | peroxisome | - | - | -
RE3432 | 10,11-dihydro-12-oxo-LTB4 + H+ + NADPH(4-) ⇌ 10,11-dihydro-12-epi-leukotriene B4 + NADP(3-) | peroxisome | - | HGNC_16985 | -
RE3446 | 10,11-dihydro-12-epi-leukotriene B4 + ATP(4-) + coenzyme A(4-) ⇌ 10,11-dihydro-LTB4-CoA + AMP(2-) + diphosphate(3-) | peroxisome | - | HGNC_10996 or HGNC_16496 or HGNC_16526 or HGNC_3569 or HGNC_3570 or HGNC_3571 | -
RE3445 | 10,11-dihydro-LTB4-CoA + dioxygen → 5(S),12(R)-dihydroxy-eicosa-2,8-trans-6,14-cis-tetraenoyl-CoA + hydrogen peroxide | peroxisome | - | HGNC_119 or HGNC_120 or HGNC_121 | -
RE3447 | 5(S),12(R)-dihydroxy-eicosa-2,8-trans-6,14-cis-tetraenoyl-CoA + H2O ⇌ 3(S),5(S),12(R)-trihydroxy-eicosa-8-trans-6,14-cis-trienoyl-CoA | peroxisome | - | HGNC_3247 | -
RE3448 | 3(S),5(S),12(R)-trihydroxy-eicosa-8-trans-6,14-cis-trienoyl-CoA + NAD(1-) ⇌ 3-oxo-5(S),12(R)-dihydroxy-eicosa-8-trans-6,14-cis-trienoyl-CoA + H+ + NADH(2-) | peroxisome | - | HGNC_3247 or HGNC_5213 | -
RE3443 | 3-oxo-5(S),12(R)-dihydroxy-eicosa-8-trans-6,14-cis-trienoyl-CoA + coenzyme A(4-) ⇌ 3(S),10(R)-OH-octadeca-6-trans-4,12-cis-trienoyl-CoA + acetyl-CoA(4-) | peroxisome | - | HGNC_82 | -
RE3444 | 3(S),10(R)-OH-octadeca-6-trans-4,12-cis-trienoyl-CoA + H2O ⇌ 3(S),10(R)-OH-octadeca-6-trans-4,12-cis-trienoate + coenzyme A(4-) + H+ | peroxisome | - | HGNC_15919 or HGNC_19748 or HGNC_932 | -
RE3559 | 18,20-dioxo-20-CoA-leukotriene B4 + coenzyme A(4-) ⇌ 18-CoA-18-oxo-dinorleukotriene B4 + acetyl-CoA(4-) | peroxisome | - | HGNC_82 | -
RE3560 | 18-CoA-18-oxo-dinorleukotriene B4 + H2O ⇌ omega-carboxy-trinor-leukotriene B4 + coenzyme A(4-) + H+ | peroxisome | - | HGNC_15919 or HGNC_19748 or HGNC_932 | -
RE3562 | ATP(4-) + coenzyme A(4-) + 20-hydroxy-20-oxoleukotriene B4(2-) ⇌ 20-CoA-20-oxo-leukotriene B4 + AMP(2-) + diphosphate(3-) | peroxisome | - | HGNC_10996 or HGNC_16496 or HGNC_16526 or HGNC_3569 or HGNC_3570 or HGNC_3571 | -
RE3561 | 20-CoA-20-oxo-leukotriene B4 + dioxygen → 18E-20-oxo-20-CoA-LTB4 + hydrogen peroxide | peroxisome | - | HGNC_119 or HGNC_120 or HGNC_121 | -
RE3563 | 18E-20-oxo-20-CoA-LTB4 + H2O ⇌ 20-CoA-20-oxo-18R-hydroxyleucotriene B4 | peroxisome | - | HGNC_3247 | -
RE3564 | 20-CoA-20-oxo-18R-hydroxyleucotriene B4 + NAD(1-) ⇌ 18,20-dioxo-20-CoA-leukotriene B4 + H+ + NADH(2-) | peroxisome | - | HGNC_3247 or HGNC_5213 | -
RE3551 | 20-hydroxy-leukotriene E4(1-) + NAD(1-) ⇌ 20-oxo-leukotriene E4 + H+ + NADH(2-) | peroxisome | - | - | -
RE3552 | 20-oxo-leukotriene E4 + H2O + NAD(1-) ⇌ 20-COOH-leukotriene E4 + 2 H+ + NADH(2-) | peroxisome | - | - | -
RE3577 | 20-COOH-leukotriene E4 + ATP(4-) + coenzyme A(4-) ⇌ CoA-20-COOH-LTE4 + AMP(2-) + diphosphate(3-) | peroxisome | - | HGNC_10996 or HGNC_16496 or HGNC_16526 or HGNC_3569 or HGNC_3570 or HGNC_3571 | -
RE3576 | CoA-20-COOH-LTE4 + dioxygen → 18E-20-oxo-20-CoA-LTE4 + hydrogen peroxide | peroxisome | - | HGNC_119 or HGNC_120 or HGNC_121 | -
RE3578 | 18E-20-oxo-20-CoA-LTE4 + H2O ⇌ 18(R)-hydroxy-20-oxo-20-CoA-LTE4 | peroxisome | - | HGNC_3247 | -
RE3572 | CoA-20-COOH-18-oxo-LTE4 + H+ + NADH(2-) ⇌ 18(R)-hydroxy-20-oxo-20-CoA-LTE4 + NAD(1-) | peroxisome | - | HGNC_3247 or HGNC_5213 | -
RE3574 | CoA-omega-COOH-dinor-LTE4 + H2O ⇌ 18-carboxy-dinor-LTE4 + coenzyme A(4-) + H+ | peroxisome | - | HGNC_15919 or HGNC_19748 or HGNC_932 | -
RE3575 | CoA-20-COOH-18-oxo-LTE4 + coenzyme A(4-) ⇌ CoA-omega-COOH-dinor-LTE4 + acetyl-CoA(4-) | peroxisome | - | HGNC_82 | -
RE3580 | CoA-omega-COOH-dinor-LTE4 + dioxygen → CoA-18-COOH-16E-dinor-LTE5 + hydrogen peroxide | peroxisome | - | HGNC_119 or HGNC_120 or HGNC_121 | -
RE3581 | CoA-18-COOH-16E-dinor-LTE5 + H+ + NADPH(4-) ⇌ CoA-18-COOH-15E-dinor-LTE4 + NADP(3-) | peroxisome | - | HGNC_2754 | -
RE3502 | 5-HEPE + NADP(3-) ⇌ 5-oxo-EPE + H+ + NADPH(4-) | peroxisome | - | HGNC_16985 | -
RE3550 | H+ + leukotriene E4(1-) + NADPH(4-) + dioxygen → 20-hydroxy-leukotriene E4(1-) + H2O + NADP(3-) | peroxisome | - | - | -
RE3596 | 12-oxo-20-carboxy-leukotriene B4 + H+ + NADPH(4-) ⇌ 12-oxo-10,11-dihydro-20-COOH-LTB4 + NADP(3-) | peroxisome | - | HGNC_16985 | -
RE3597 | H+ + 20-hydroxy-20-oxoleukotriene B4(2-) + NADPH(4-) ⇌ 20-COOH-10,11-dihydro-LTB4 + NADP(3-) | peroxisome | - | HGNC_16985 | -
RE3586 | 13E-tetranor-16-oxo-16-CoA-LTE4 + H2O ⇌ 13E-tetranor-16-carboxy-LTE4 + coenzyme A(4-) + H+ | peroxisome | - | HGNC_15919 or HGNC_19748 or HGNC_932 | -
RE1818 | 12-dehydro-leukotriene B4 + glutathionate(1-) ⇌ 12-oxo-c-LTB3 | mitochondrion | - | HGNC_16906 or HGNC_4643 or HGNC_7061 | -
RE1819 | 12-oxo-c-LTB3 + H+ + NADPH(4-) ⇌ 10,11-dihydro-12R-hydroxy-leukotriene C4 + NADP(3-) | mitochondrion | - | HGNC_16985 | -
RE3307 | 6E-12-epi-leukotriene B4 + NADP(3-) ⇌ 5-oxo-6E-12-epi-leukotriene B4 + H+ + NADPH(4-) | mitochondrion | - | HGNC_16985 | -
RE3308 | 5-oxo-6E-12-epi-leukotriene B4 + H+ + NADPH(4-) ⇌ 6,7-dihydro-5-oxo-12-epi-leukotriene B + NADP(3-) | mitochondrion | - | - | -
RE3335 | 6,7-dihydro-5-oxo-12-epi-leukotriene B + ATP(4-) + coenzyme A(4-) ⇌ 5-oxo-12(R)-hydroxy-eicosa-8E,10E,14Z-trienoyl-CoA + AMP(2-) + diphosphate(3-) | mitochondrion | - | HGNC_16496 or HGNC_16526 or HGNC_3569 or HGNC_3570 or HGNC_3571 | -
RE3334 | 5-oxo-12(R)-hydroxy-eicosa-8E,10E,14Z-trienoyl-CoA + dioxygen → 5-oxo-12(R)-hydroxy-eicosa-2E,8E,10E,14Z-tetraenoyl-CoA + hydrogen peroxide | mitochondrion | - | - | -
RE3337 | 5-oxo-12(R)-hydroxy-eicosa-2E,8E,10E,14Z-tetraenoyl-CoA + H2O ⇌ 3(S),12(R)-dihydroxy-5-oxo-eicosa-8E,10E,14Z-trienoyl-CoA | mitochondrion | - | HGNC_3151 or HGNC_3247 or HGNC_4801 or HGNC_4803 | -
RE3338 | 3(S),12(R)-dihydroxy-5-oxo-eicosa-8E,10E,14Z-trienoyl-CoA + NAD(1-) ⇌ 3,5-dioxo-12(R)-hydroxy-eicosa-8E,10E,14Z-trienoyl-CoA + H+ + NADH(2-) | mitochondrion | - | HGNC_3247 or HGNC_4799 or HGNC_4800 or HGNC_5213 | -
RE3336 | 3,5-dioxo-12(R)-hydroxy-eicosa-8E,10E,14Z-trienoyl-CoA + coenzyme A(4-) ⇌ 3-oxo-10(R)-hydroxy-octadeca-6E,8E,12Z-trienoyl-CoA + acetyl-CoA(4-) | mitochondrion | - | HGNC_4801 or HGNC_4803 or HGNC_83 | -
RE3339 | 3-oxo-10(R)-hydroxy-octadeca-6E,8E,12Z-trienoyl-CoA + H2O ⇌ 3-oxo-10(R)-hydroxy-octadeca-6E,8E,12Z-trienoate + coenzyme A(4-) + H+ | mitochondrion | - | HGNC_18431 or HGNC_24157 | -
RE3342 | 3,5-dioxo-12(S)-hydroxy-eicosa-8E,10E,14Z-trienoyl-CoA + coenzyme A(4-) ⇌ 3-oxo-10(S)-hydroxy-octadeca-6E,8E,12Z-trienoyl-CoA + acetyl-CoA(4-) | mitochondrion | - | HGNC_4801 or HGNC_4803 or HGNC_83 | -
RE3343 | 3-oxo-10(S)-hydroxy-octadeca-6E,8E,12Z-trienoyl-CoA + H2O ⇌ 3-oxo-10(S)-hydroxy-octadeca-6E,8E,12Z-trienoate + coenzyme A(4-) + H+ | mitochondrion | - | HGNC_18431 or HGNC_24157 | -
RE3345 | 6,7-dihydro-5-oxo-12-epi-leukotriene B + ATP(4-) + coenzyme A(4-) ⇌ 5-oxo-12(S)-hydroxy-eicosa-8E,10E,14Z-trienoyl-CoA + AMP(2-) + diphosphate(3-) | mitochondrion | - | HGNC_16496 or HGNC_16526 or HGNC_3569 or HGNC_3570 or HGNC_3571 | -
RE3341 | 5-oxo-12(S)-hydroxy-eicosa-8E,10E,14Z-trienoyl-CoA + dioxygen → 5-oxo-12(S)-hydroxy-eicosa-2E,8E,10E,14Z-tetraenoyl-CoA + hydrogen peroxide | mitochondrion | - | - | -
RE3344 | 5-oxo-12(S)-hydroxy-eicosa-2E,8E,10E,14Z-tetraenoyl-CoA + H2O ⇌ 3(S),12(S)-dihydroxy-5-oxo-eicosa-8E,10E,14Z-trienoyl-CoA | mitochondrion | - | HGNC_3151 or HGNC_3247 or HGNC_4801 or HGNC_4803 | -
RE3340 | 3(S),12(S)-dihydroxy-5-oxo-eicosa-8E,10E,14Z-trienoyl-CoA + NAD(1-) ⇌ 3,5-dioxo-12(S)-hydroxy-eicosa-8E,10E,14Z-trienoyl-CoA + H+ + NADH(2-) | mitochondrion | - | HGNC_3247 or HGNC_4799 or HGNC_4800 or HGNC_5213 | -
RE3010 | leukotriene B4(1-) + NAD(1-) ⇌ 12-dehydro-leukotriene B4 + H+ + NADH(2-) | mitochondrion | - | HGNC_16985 | -
RE3430 | 12-dehydro-leukotriene B4 + H+ + NADH(2-) ⇌ 10,11-dihydro-12-oxo-LTB4 + NAD(1-) | mitochondrion | - | - | -
RE3432 | 10,11-dihydro-12-oxo-LTB4 + H+ + NADPH(4-) ⇌ 10,11-dihydro-12-epi-leukotriene B4 + NADP(3-) | mitochondrion | - | HGNC_16985 | -
RE3446 | 10,11-dihydro-12-epi-leukotriene B4 + ATP(4-) + coenzyme A(4-) ⇌ 10,11-dihydro-LTB4-CoA + AMP(2-) + diphosphate(3-) | mitochondrion | - | HGNC_16496 or HGNC_16526 or HGNC_3569 or HGNC_3570 or HGNC_3571 | -
RE3445 | 10,11-dihydro-LTB4-CoA + dioxygen → 5(S),12(R)-dihydroxy-eicosa-2,8-trans-6,14-cis-tetraenoyl-CoA + hydrogen peroxide | mitochondrion | - | - | -
RE3447 | 5(S),12(R)-dihydroxy-eicosa-2,8-trans-6,14-cis-tetraenoyl-CoA + H2O ⇌ 3(S),5(S),12(R)-trihydroxy-eicosa-8-trans-6,14-cis-trienoyl-CoA | mitochondrion | - | HGNC_3151 or HGNC_3247 or HGNC_4801 or HGNC_4803 | -
RE3448 | 3(S),5(S),12(R)-trihydroxy-eicosa-8-trans-6,14-cis-trienoyl-CoA + NAD(1-) ⇌ 3-oxo-5(S),12(R)-dihydroxy-eicosa-8-trans-6,14-cis-trienoyl-CoA + H+ + NADH(2-) | mitochondrion | - | HGNC_3247 or HGNC_4799 or HGNC_4800 or HGNC_5213 | -
RE3443 | 3-oxo-5(S),12(R)-dihydroxy-eicosa-8-trans-6,14-cis-trienoyl-CoA + coenzyme A(4-) ⇌ 3(S),10(R)-OH-octadeca-6-trans-4,12-cis-trienoyl-CoA + acetyl-CoA(4-) | mitochondrion | - | HGNC_4801 or HGNC_4803 or HGNC_83 | -
RE3444 | 3(S),10(R)-OH-octadeca-6-trans-4,12-cis-trienoyl-CoA + H2O ⇌ 3(S),10(R)-OH-octadeca-6-trans-4,12-cis-trienoate + coenzyme A(4-) + H+ | mitochondrion | - | HGNC_18431 or HGNC_24157 | -
RE3559 | 18,20-dioxo-20-CoA-leukotriene B4 + coenzyme A(4-) ⇌ 18-CoA-18-oxo-dinorleukotriene B4 + acetyl-CoA(4-) | mitochondrion | - | HGNC_4801 or HGNC_4803 or HGNC_83 | -
RE3560 | 18-CoA-18-oxo-dinorleukotriene B4 + H2O ⇌ omega-carboxy-trinor-leukotriene B4 + coenzyme A(4-) + H+ | mitochondrion | - | HGNC_18431 or HGNC_24157 | -
RE3562 | ATP(4-) + coenzyme A(4-) + 20-hydroxy-20-oxoleukotriene B4(2-) ⇌ 20-CoA-20-oxo-leukotriene B4 + AMP(2-) + diphosphate(3-) | mitochondrion | - | HGNC_16496 or HGNC_16526 or HGNC_3569 or HGNC_3570 or HGNC_3571 | -
RE3561 | 20-CoA-20-oxo-leukotriene B4 + dioxygen → 18E-20-oxo-20-CoA-LTB4 + hydrogen peroxide | mitochondrion | - | - | -
RE3563 | 18E-20-oxo-20-CoA-LTB4 + H2O ⇌ 20-CoA-20-oxo-18R-hydroxyleucotriene B4 | mitochondrion | - | HGNC_3151 or HGNC_3247 or HGNC_4801 or HGNC_4803 | -
RE3564 | 20-CoA-20-oxo-18R-hydroxyleucotriene B4 + NAD(1-) ⇌ 18,20-dioxo-20-CoA-leukotriene B4 + H+ + NADH(2-) | mitochondrion | - | HGNC_3247 or HGNC_4799 or HGNC_4800 or HGNC_5213 | -
RE3011 | 20-hydroxy-leukotriene B4(1-) + NAD(1-) ⇌ 20-oxoleukotriene B4 + H+ + NADH(2-) | mitochondrion | - | HGNC_16354 | -
RE3012 | 20-oxoleukotriene B4 + H2O + NAD(1-) ⇌ 2 H+ + 20-hydroxy-20-oxoleukotriene B4(2-) + NADH(2-) | mitochondrion | - | HGNC_404 or HGNC_407 or HGNC_877 | -
RE3597 | H+ + 20-hydroxy-20-oxoleukotriene B4(2-) + NADPH(4-) ⇌ 20-COOH-10,11-dihydro-LTB4 + NADP(3-) | mitochondrion | - | HGNC_16985 | -
RE3596 | 12-oxo-20-carboxy-leukotriene B4 + H+ + NADPH(4-) ⇌ 12-oxo-10,11-dihydro-20-COOH-LTB4 + NADP(3-) | mitochondrion | - | HGNC_16985 | -

Subsystem: EICOSANOID METABOLISM